Transport, periplasmatic in Citrobacter sp KTE32 (part 2 of 2)
Subsystem of AGORA2 Citrobacter sp KTE32, a genome-scale metabolic model of Citrobacter sp KTE32, version 2.01. It holds 422 reactions.

211. Glycine betaine transport via proton symport, reversible, periplasmatic
   glycine betaine [periplasm] + H+ [periplasm] ⇌ glycine betaine [cytosol] + H+ [cytosol]

212. Glycerol 3-phosphate diffusion extracellular to periplasm
   Glycerol 3-phosphate [extracellular space] ⇌ Glycerol 3-phosphate [periplasm]

213. sn-Glycerol 3-phosphate transport via ABC system, periplasmatic, EC 3.6.3.20
   ATP [cytosol] + Glycerol 3-phosphate [periplasm] + H2O [cytosol] → ADP [cytosol] + Glycerol 3-phosphate [cytosol] + H+ [cytosol] + phosphate [cytosol]

214. glycerol-3-phosphate transport in via proton symport irreversible, periplasmatic
   Glycerol 3-phosphate [periplasm] + H+ [periplasm] → Glycerol 3-phosphate [cytosol] + H+ [cytosol]

215. Gly-Cys diffusion extracellular to periplasm
   Gly-Cys [extracellular space] ⇌ Gly-Cys [periplasm]

216. Gly-Cys ABC transporter, periplasmatic
   ATP [cytosol] + Gly-Cys [periplasm] + H2O [cytosol] → ADP [cytosol] + Gly-Cys [cytosol] + H+ [cytosol] + phosphate [cytosol]

217. Glycerol diffusion extracellular to periplasm
   Glycerol [extracellular space] ⇌ Glycerol [periplasm]

218. Glycerol Transport via Channel, periplasmatic
   Glycerol [cytosol] ⇌ Glycerol [periplasm]

219. Glycyl-L-glutamine diffusion extracellular to periplasm
   Glycyl-L-glutamine [extracellular space] ⇌ Glycyl-L-glutamine [periplasm]

220. Glycyl-L-glutamine transport via ABC system, periplasmatic
   ATP [cytosol] + Glycyl-L-glutamine [periplasm] + H2O [cytosol] → ADP [cytosol] + Glycyl-L-glutamine [cytosol] + H+ [cytosol] + phosphate [cytosol]

221. Glycyl-L-glutamate diffusion extracellular to periplasm
   Glycyl-L-glutamate [extracellular space] ⇌ Glycyl-L-glutamate [periplasm]

222. Glycyl-L-glutamate transport via ABC system, periplasmatic
   ATP [cytosol] + Glycyl-L-glutamate [periplasm] + H2O [cytosol] → ADP [cytosol] + Glycyl-L-glutamate [cytosol] + H+ [cytosol] + phosphate [cytosol]

223. Glycylleucine diffusion extracellular to periplasm
   Glycylleucine [extracellular space] ⇌ Glycylleucine [periplasm]

224. Transport of Glycylleucine by the Apical Pept1 Amino Acid Transporters, periplasmatic
   Glycylleucine [periplasm] + H+ [periplasm] → Glycylleucine [cytosol] + H+ [cytosol]

225. Glycyl-L-methionine diffusion extracellular to periplasm
   Glycyl-L-methionine [extracellular space] ⇌ Glycyl-L-methionine [periplasm]

226. Glycyl-L-methionine transport via ABC system, periplasmatic
   ATP [cytosol] + Glycyl-L-methionine [periplasm] + H2O [cytosol] → ADP [cytosol] + Glycyl-L-methionine [cytosol] + H+ [cytosol] + phosphate [cytosol]

227. Glycylphenylalanine diffusion extracellular to periplasm
   Glycylphenylalanine [extracellular space] ⇌ Glycylphenylalanine [periplasm]

228. Glycyl-L-phenylalanine transport via ABC system, periplasmatic
   ATP [cytosol] + Glycylphenylalanine [periplasm] + H2O [cytosol] → ADP [cytosol] + Glycylphenylalanine [cytosol] + H+ [cytosol] + phosphate [cytosol]

229. Glycylproline diffusion extracellular to periplasm
   Glycylproline [extracellular space] ⇌ Glycylproline [periplasm]

230. Glycyl-L-proline transport via ABC system, periplasmatic
   ATP [cytosol] + Glycylproline [periplasm] + H2O [cytosol] → ADP [cytosol] + Glycylproline [cytosol] + H+ [cytosol] + phosphate [cytosol]

231. Glycyl-L-tyrosine diffusion extracellular to periplasm
   Glycyl-L-tyrosine [extracellular space] ⇌ Glycyl-L-tyrosine [periplasm]

232. Glycyl-L-tyrosine transport via ABC system, periplasmatic
   ATP [cytosol] + Glycyl-L-tyrosine [periplasm] + H2O [cytosol] → ADP [cytosol] + Glycyl-L-tyrosine [cytosol] + H+ [cytosol] + phosphate [cytosol]

233. Glycine diffusion extracellular to periplasm
   Glycine [extracellular space] ⇌ Glycine [periplasm]

234. Glycine Reversible Transport via Proton Symport, periplasmatic
   Glycine [periplasm] + H+ [periplasm] ⇌ Glycine [cytosol] + H+ [cytosol]

235. Guanosine diffusion extracellular to periplasm
   Guanosine [extracellular space] ⇌ Guanosine [periplasm]

236. Guanosine Transport in via Proton Symport Reversible, periplasmatic
   Guanosine [periplasm] + H+ [periplasm] ⇌ Guanosine [cytosol] + H+ [cytosol]

237. Water diffusion extracellular to periplasm
   H2O [extracellular space] ⇌ H2O [periplasm]

238. H2O Transport via Diffusion, periplasmatic
   H2O [periplasm] ⇌ H2O [cytosol]

239. Hexadecanoate (n-C16:0) diffusion extracellular to periplasm
   Hexadecanoate (n-C16:0) [extracellular space] ⇌ Hexadecanoate (n-C16:0) [periplasm]

240. Hexadecanoate transport via proton symport, periplasmatic
   H+ [periplasm] + Hexadecanoate (n-C16:0) [periplasm] → H+ [cytosol] + Hexadecanoate (n-C16:0) [cytosol]

241. hexanesulfonate diffusion extracellular to periplasm
   hexanesulfonate [extracellular space] ⇌ hexanesulfonate [periplasm]

242. hexanesulfonate transport via ABC system, periplasmatic
   ATP [cytosol] + H2O [cytosol] + hexanesulfonate [periplasm] → ADP [cytosol] + H+ [cytosol] + hexanesulfonate [cytosol] + phosphate [cytosol]

243. Mercury (Hg+2) ABC transporter, periplasmatic
   ATP [cytosol] + H2O [cytosol] + Hg2+ [cytosol] → ADP [cytosol] + H+ [cytosol] + Hg2+ [periplasm] + phosphate [cytosol]

244. Hg2+ diffusion extracellular to periplasm
   Hg2+ [extracellular space] ⇌ Hg2+ [periplasm]

245. L-histidine diffusion extracellular to periplasm
   L-histidine [extracellular space] ⇌ L-histidine [periplasm]

246. L-histidine transport via ABC system, periplasmatic, EC 3.6.3.21
   ATP [cytosol] + H2O [cytosol] + L-histidine [periplasm] → ADP [cytosol] + H+ [cytosol] + L-histidine [cytosol] + phosphate [cytosol]

247. Hypoxanthine diffusion extracellular to periplasm
   Hypoxanthine [extracellular space] ⇌ Hypoxanthine [periplasm]

248. Hypoxanthine transport irreversible, periplasmatic
   Hypoxanthine [periplasm] → Hypoxanthine [cytosol]

249. proton diffusion extracellular to periplasm
   H+ [extracellular space] ⇌ H+ [periplasm]

250. L-Idonate diffusion extracellular to periplasm
   L-Idonate [extracellular space] ⇌ L-Idonate [periplasm]

251. L-idonate transport via proton symport, reversible, periplasmatic, EC 3.6.3
   H+ [periplasm] + L-Idonate [periplasm] ⇌ H+ [cytosol] + L-Idonate [cytosol]

252. L-isoleucine diffusion extracellular to periplasm
   L-isoleucine [extracellular space] ⇌ L-isoleucine [periplasm]

253. L-isoleucine transport via ABC system, periplasmatic
   ATP [cytosol] + H2O [cytosol] + L-isoleucine [periplasm] → ADP [cytosol] + H+ [cytosol] + L-isoleucine [cytosol] + phosphate [cytosol]

254. L-isoleucine reversible transport via proton symport, periplasmatic
   H+ [periplasm] + L-isoleucine [periplasm] ⇌ H+ [cytosol] + L-isoleucine [cytosol]

255. Indole diffusion extracellular to periplasm
   Indole [extracellular space] ⇌ Indole [periplasm]

256. Indole transport via proton symport, reversible, periplasmatic
   H+ [periplasm] + Indole [periplasm] ⇌ H+ [cytosol] + Indole [cytosol]

257. Inosine diffusion extracellular to periplasm
   Inosine [extracellular space] ⇌ Inosine [periplasm]

258. Inosine Transport in via Proton Symport, Reversible, periplasmatic
   H+ [periplasm] + Inosine [periplasm] ⇌ H+ [cytosol] + Inosine [cytosol]

259. Isethionic acid diffusion extracellular to periplasm
   Isethionic acid [extracellular space] ⇌ Isethionic acid [periplasm]

260. isethionate transport via ABC system, periplasmatic
   ATP [cytosol] + H2O [cytosol] + Isethionic acid [periplasm] → ADP [cytosol] + H+ [cytosol] + Isethionic acid [cytosol] + phosphate [cytosol]

261. Isoniazid diffusion extracellular to periplasm
   Isoniazid [extracellular space] ⇌ Isoniazid [periplasm]

262. Isoniazid permease, periplasmatic
   Isoniazid [periplasm] ⇌ Isoniazid [cytosol]

263. potassium diffusion extracellular to periplasm
   potassium [extracellular space] ⇌ potassium [periplasm]

264. potassium transport via uniport reversible (facilitated diffusion), periplasmatic
   potassium [periplasm] ⇌ potassium [cytosol]

265. potassium proton antiporter irreversible, periplasmatic
   H+ [periplasm] + potassium [cytosol] → H+ [cytosol] + potassium [periplasm]

266. Lactulose diffusion extracellular to periplasm
   Lactulose [extracellular space] ⇌ Lactulose [periplasm]

267. Lactulose transport via proton symport, periplasmatic
   H+ [periplasm] + Lactulose [periplasm] ⇌ H+ [cytosol] + Lactulose [cytosol]

268. D-lactate diffusion extracellular to periplasm
   D-lactate [extracellular space] ⇌ D-lactate [periplasm]

269. D-Lactate Transport via Proton Symport, periplasmatic
   H+ [periplasm] + D-lactate [periplasm] ⇌ H+ [cytosol] + D-lactate [cytosol]

270. L-lactate diffusion extracellular to periplasm
   L-lactate [extracellular space] ⇌ L-lactate [periplasm]

271. L-Lactate Reversible Transport via Proton Symport, periplasmatic
   H+ [periplasm] + L-lactate [periplasm] ⇌ H+ [cytosol] + L-lactate [cytosol]

272. Lactose diffusion extracellular to periplasm
   Lactose [extracellular space] ⇌ Lactose [periplasm]

273. Lactose transport via proton symport, periplasmatic
   H+ [periplasm] + Lactose [periplasm] ⇌ H+ [cytosol] + Lactose [cytosol]

274. L-cysteate(1-) diffusion extracellular to periplasm
   L-cysteate(1-) [extracellular space] ⇌ L-cysteate(1-) [periplasm]

275. L-cysteate transport via ABC system, periplasmatic
   L-cysteate(1-) [periplasm] + ATP [cytosol] + H2O [cytosol] → L-cysteate(1-) [cytosol] + ADP [cytosol] + H+ [cytosol] + phosphate [cytosol]

276. L-leucine diffusion extracellular to periplasm
   L-leucine [extracellular space] ⇌ L-leucine [periplasm]

277. L-leucine transport via ABC system, periplasmatic
   ATP [cytosol] + H2O [cytosol] + L-leucine [periplasm] → ADP [cytosol] + H+ [cytosol] + L-leucine [cytosol] + phosphate [cytosol]

278. L-leucine reversible transport via proton symport, periplasmatic
   H+ [periplasm] + L-leucine [periplasm] ⇌ H+ [cytosol] + L-leucine [cytosol]

279. L-lysine diffusion extracellular to periplasm
   L-lysine [extracellular space] ⇌ L-lysine [periplasm]

280. L-lysine transport via ABC system, periplasmatic, EC 3.6.3.21
   ATP [cytosol] + H2O [cytosol] + L-lysine [periplasm] → ADP [cytosol] + H+ [cytosol] + L-lysine [cytosol] + phosphate [cytosol]

281. L-lysine reversible transport via proton symport, periplasmatic
   H+ [periplasm] + L-lysine [periplasm] ⇌ H+ [cytosol] + L-lysine [cytosol]

282. Maltohexaose diffusion extracellular to periplasm
   Maltohexaose [extracellular space] ⇌ Maltohexaose [periplasm]

283. maltohexaose transport via ABC system, periplasmatic
   ATP [cytosol] + H2O [cytosol] + Maltohexaose [periplasm] → ADP [cytosol] + H+ [cytosol] + Maltohexaose [cytosol] + phosphate [cytosol]

284. maltotriose diffusion extracellular to periplasm
   maltotriose [extracellular space] ⇌ maltotriose [periplasm]

285. Maltotriose transport via ABC system, periplasmatic, EC 3.6.3
   ATP [cytosol] + H2O [cytosol] + maltotriose [periplasm] → ADP [cytosol] + H+ [cytosol] + maltotriose [cytosol] + phosphate [cytosol]

286. Maltose diffusion extracellular to periplasm
   Maltose [extracellular space] ⇌ Maltose [periplasm]

287. maltose transport via ABC system, periplasmatic, EC 3.6.3.19
   ATP [cytosol] + H2O [cytosol] + Maltose [periplasm] → ADP [cytosol] + H+ [cytosol] + Maltose [cytosol] + phosphate [cytosol]

288. maltose transport via PEP:Pyr PTS, periplasmatic
   Maltose [periplasm] + Phosphoenolpyruvate [cytosol] → Maltose 6-phosphate [cytosol] + Pyruvate [cytosol]

289. (S)-malate(2-) diffusion extracellular to periplasm
   L-malate [extracellular space] ⇌ L-malate [periplasm]

290. Malate transport via proton symport (2 H), periplasmatic
   2 H+ [periplasm] + L-malate [periplasm] → 2 H+ [cytosol] + L-malate [cytosol]

291. L-malate reversible transport via proton symport, periplasmatic
   H+ [periplasm] + L-malate [periplasm] ⇌ H+ [cytosol] + L-malate [cytosol]

292. D-Mannose 6-phosphate diffusion extracellular to periplasm
   D-Mannose 6-phosphate [extracellular space] ⇌ D-Mannose 6-phosphate [periplasm]

293. Mannose-6-phosphate transport via phosphate antiport, periplasmatic
   D-Mannose 6-phosphate [periplasm] + 2 phosphate [cytosol] → D-Mannose 6-phosphate [cytosol] + 2 phosphate [periplasm]

294. mannotriose (beta-1,4) diffusion extracellular to periplasm
   mannotriose (beta-1,4) [extracellular space] ⇌ mannotriose (beta-1,4) [periplasm]

295. mannotriose transport via ABC transporter, periplasmatic
   ATP [cytosol] + H2O [cytosol] + mannotriose (beta-1,4) [periplasm] → ADP [cytosol] + H+ [cytosol] + mannotriose (beta-1,4) [cytosol] + phosphate [cytosol]

296. D-Mannose diffusion extracellular to periplasm
   D-Mannose [extracellular space] ⇌ D-Mannose [periplasm]

297. mannose transport via ABC transporter, periplasmatic
   ATP [cytosol] + H2O [cytosol] + D-Mannose [periplasm] → ADP [cytosol] + H+ [cytosol] + D-Mannose [cytosol] + phosphate [cytosol]

298. D-mannose transport via PEP:Pyr PTS, periplasmatic
   D-Mannose [periplasm] + Phosphoenolpyruvate [cytosol] → D-Mannose 6-phosphate [cytosol] + Pyruvate [cytosol]

299. Melibiose diffusion extracellular to periplasm
   Melibiose [extracellular space] ⇌ Melibiose [periplasm]

300. Melibiose transport in via symport, reversible, periplasmatic
   H+ [periplasm] + Melibiose [periplasm] ⇌ H+ [cytosol] + Melibiose [cytosol]

301. L-methionyl-L-alanine diffusion extracellular to periplasm
   L-methionyl-L-alanine [extracellular space] ⇌ L-methionyl-L-alanine [periplasm]

302. L-methionyl-L-alanine transport via ABC system, periplasmatic
   ATP [cytosol] + H2O [cytosol] + L-methionyl-L-alanine [periplasm] → ADP [cytosol] + H+ [cytosol] + L-methionyl-L-alanine [cytosol] + phosphate [cytosol]

303. L-methionine-R-sulfoxide diffusion extracellular to periplasm
   L-methionine-R-sulfoxide [extracellular space] ⇌ L-methionine-R-sulfoxide [periplasm]

304. L-methionine R-oxide transport via ABC system, periplasmatic
   ATP [cytosol] + H2O [cytosol] + L-methionine-R-sulfoxide [periplasm] → ADP [cytosol] + H+ [cytosol] + L-methionine-R-sulfoxide [cytosol] + phosphate [cytosol]

305. L-Methionine Sulfoxide diffusion extracellular to periplasm
   L-Methionine Sulfoxide [extracellular space] ⇌ L-Methionine Sulfoxide [periplasm]

306. L-methionine S-oxide transport via ABC system, periplasmatic
   ATP [cytosol] + H2O [cytosol] + L-Methionine Sulfoxide [periplasm] → ADP [cytosol] + H+ [cytosol] + L-Methionine Sulfoxide [cytosol] + phosphate [cytosol]

307. D-Methionine diffusion extracellular to periplasm
   D-Methionine [extracellular space] ⇌ D-Methionine [periplasm]

308. D-methionine transport via ABC system, periplasmatic
   ATP [cytosol] + H2O [cytosol] + D-Methionine [periplasm] → ADP [cytosol] + H+ [cytosol] + D-Methionine [cytosol] + phosphate [cytosol]

309. L-methionine diffusion extracellular to periplasm
   L-methionine [extracellular space] ⇌ L-methionine [periplasm]

310. L-methionine transport via ABC system, periplasmatic
   ATP [cytosol] + H2O [cytosol] + L-methionine [periplasm] → ADP [cytosol] + H+ [cytosol] + L-methionine [cytosol] + phosphate [cytosol]

311. magnesium diffusion extracellular to periplasm
   magnesium [extracellular space] ⇌ magnesium [periplasm]

312. magnesium transport via ABC system, periplasmatic
   ATP [cytosol] + H2O [cytosol] + magnesium [periplasm] → ADP [cytosol] + H+ [cytosol] + magnesium [cytosol] + phosphate [cytosol]

313. magnesium transport in/out via permease (no H+), periplasmatic
   magnesium [cytosol] ⇌ magnesium [periplasm]

314. Mn2+ diffusion extracellular to periplasm
   Mn2+ [extracellular space] ⇌ Mn2+ [periplasm]

315. manganese transport via ABC system, periplasmatic
   ATP [cytosol] + H2O [cytosol] + Mn2+ [periplasm] → ADP [cytosol] + H+ [cytosol] + Mn2+ [cytosol] + phosphate [cytosol]

316. manganese transport in via proton symport, periplasmatic
   H+ [periplasm] + Mn2+ [periplasm] → H+ [cytosol] + Mn2+ [cytosol]

317. D-Mannitol diffusion extracellular to periplasm
   D-Mannitol [extracellular space] ⇌ D-Mannitol [periplasm]

318. mannitol transport via PEP:Pyr PTS, periplasmatic
   D-Mannitol [periplasm] + Phosphoenolpyruvate [cytosol] → D-Mannitol 1-phosphate [cytosol] + Pyruvate [cytosol]

319. 3-(n-Morpholino)Propanesulfonic Acid diffusion extracellular to periplasm
   3-(n-Morpholino)Propanesulfonic Acid [extracellular space] ⇌ 3-(n-Morpholino)Propanesulfonic Acid [periplasm]

320. MOPS transport via ABC system, periplasmatic
   ATP [cytosol] + H2O [cytosol] + 3-(n-Morpholino)Propanesulfonic Acid [periplasm] → ADP [cytosol] + H+ [cytosol] + 3-(n-Morpholino)Propanesulfonic Acid [cytosol] + phosphate [cytosol]

321. Menaquinone 8 diffusion extracellular to periplasm
   Menaquinone 8 [extracellular space] ⇌ Menaquinone 8 [periplasm]

322. methanesulfonate diffusion extracellular to periplasm
   methanesulfonate [extracellular space] ⇌ methanesulfonate [periplasm]

323. methanesulfonate transport via ABC system (periplasm), periplasmatic
   ATP [cytosol] + H2O [cytosol] + methanesulfonate [periplasm] → ADP [cytosol] + H+ [cytosol] + methanesulfonate [cytosol] + phosphate [cytosol]

324. Sodium diffusion extracellular to periplasm
   Sodium [extracellular space] ⇌ Sodium [periplasm]

325. Sodium Proton Antiporter (H:Na Is 1:1), periplasmatic
   H+ [periplasm] + Sodium [cytosol] ⇌ H+ [cytosol] + Sodium [periplasm]

326. Nitrosochloramphenicol diffusion extracellular to periplasm
   Nitrosochloramphenicol [extracellular space] ⇌ Nitrosochloramphenicol [periplasm]

327. Transport of Ammonium ion, periplasmatic
   Ammonium [periplasm] ⇌ Ammonium [cytosol]

328. Ammonium diffusion extracellular to periplasm
   Ammonium [extracellular space] ⇌ Ammonium [periplasm]

329. nickel diffusion extracellular to periplasm
   nickel [extracellular space] ⇌ nickel [periplasm]

330. nickel transport via ABC system, periplasmatic
   ATP [cytosol] + H2O [cytosol] + nickel [periplasm] → ADP [cytosol] + H+ [cytosol] + nickel [cytosol] + phosphate [cytosol]

331. NMN diffusion extracellular to periplasm
   NMN [extracellular space] ⇌ NMN [periplasm]

332. NMN permease, periplasmatic
   NMN [periplasm] → NMN [cytosol]

333. Nitrazepam, Benzalin, Neozepam diffusion extracellular to periplasm
   Nitrazepam, Benzalin, Neozepam [extracellular space] ⇌ Nitrazepam, Benzalin, Neozepam [periplasm]

334. O2 transport in via diffusion, periplasmatic
   O2 [periplasm] → O2 [cytosol]

335. O2 diffusion extracellular to periplasm
   O2 [extracellular space] ⇌ O2 [periplasm]

336. octadecanoate (n-C18:0) diffusion extracellular to periplasm
   octadecanoate (n-C18:0) [extracellular space] ⇌ octadecanoate (n-C18:0) [periplasm]

337. Octadecanoate transport via proton symport, periplasmatic
   H+ [periplasm] + octadecanoate (n-C18:0) [periplasm] → H+ [cytosol] + octadecanoate (n-C18:0) [cytosol]

338. Lead diffusion extracellular to periplasm
   Lead [extracellular space] ⇌ Lead [periplasm]

339. Lead (Pb+2) ABC transporter, periplasmatic
   ATP [cytosol] + H2O [cytosol] + Lead [cytosol] → ADP [cytosol] + H+ [cytosol] + Lead [periplasm] + phosphate [cytosol]

340. Protoheme diffusion extracellular to periplasm
   Protoheme [extracellular space] ⇌ Protoheme [periplasm]

341. Heme transport via ABC system, periplasmatic
   ATP [cytosol] + H2O [cytosol] + Protoheme [periplasm] → ADP [cytosol] + H+ [cytosol] + Protoheme [cytosol] + phosphate [cytosol]

342. L-phenylalanine diffusion extracellular to periplasm
   L-phenylalanine [extracellular space] ⇌ L-phenylalanine [periplasm]

343. L-phenylalanine reversible transport via proton symport, periplasmatic
   H+ [periplasm] + L-phenylalanine [periplasm] ⇌ H+ [cytosol] + L-phenylalanine [cytosol]

344. phosphate transport via ABC system, periplasmatic
   ATP [cytosol] + H2O [cytosol] + phosphate [periplasm] → ADP [cytosol] + H+ [cytosol] + 2 phosphate [cytosol]

345. PIt6b irreversible, periplasmatic
   H+ [periplasm] + phosphate [periplasm] → H+ [cytosol] + phosphate [cytosol]

346. PIt7ir, periplasmatic
   3 Sodium [periplasm] + phosphate [periplasm] → 3 Sodium [cytosol] + phosphate [cytosol]

347. hydrogenphosphate diffusion extracellular to periplasm
   phosphate [extracellular space] ⇌ phosphate [periplasm]

348. (R)-Pantothenate diffusion extracellular to periplasm
   (R)-Pantothenate [extracellular space] ⇌ (R)-Pantothenate [periplasm]

349. Pantothenate sodium symporter, periplasmatic
   Sodium [periplasm] + (R)-Pantothenate [periplasm] → Sodium [cytosol] + (R)-Pantothenate [cytosol]

350. Diphosphate export via proton symport, periplasmatic
   H+ [cytosol] + Diphosphate [cytosol] → H+ [periplasm] + Diphosphate [periplasm]

351. Diphosphate diffusion extracellular to periplasm
   Diphosphate [extracellular space] ⇌ Diphosphate [periplasm]

352. Phenylpropanoate diffusion extracellular to periplasm
   Phenylpropanoate [extracellular space] ⇌ Phenylpropanoate [periplasm]

353. 3-phenylpropionate transport via proton symport, reversible, periplasmatic
   H+ [periplasm] + Phenylpropanoate [periplasm] ⇌ H+ [cytosol] + Phenylpropanoate [cytosol]

354. L-proline diffusion extracellular to periplasm
   L-proline [extracellular space] ⇌ L-proline [periplasm]

355. Transport of Proline via Pat4, periplasmatic
   L-proline [periplasm] ⇌ L-proline [cytosol]

356. L-proline transport via ABC system, periplasmatic
   ATP [cytosol] + H2O [cytosol] + L-proline [periplasm] → ADP [cytosol] + H+ [cytosol] + phosphate [cytosol] + L-proline [cytosol]

357. L proline transport in via proton symport, periplasmatic
   H+ [periplasm] + L-proline [periplasm] → H+ [cytosol] + L-proline [cytosol]

358. Na+/Proline-L Symporter, periplasmatic
   Sodium [periplasm] + L-proline [periplasm] → Sodium [cytosol] + L-proline [cytosol]

359. Putrescine diffusion extracellular to periplasm
   Putrescine [extracellular space] ⇌ Putrescine [periplasm]

360. Putrescine-ABC transport, periplasmatic, EC 3.6.3.31
   ATP [cytosol] + H2O [cytosol] + Putrescine [periplasm] → ADP [cytosol] + H+ [cytosol] + phosphate [cytosol] + Putrescine [cytosol]

361. putrescine transport in via proton symport, periplasmatic
   H+ [periplasm] + Putrescine [periplasm] → H+ [cytosol] + Putrescine [cytosol]

362. pyruvate diffusion extracellular to periplasm
   Pyruvate [extracellular space] ⇌ Pyruvate [periplasm]

363. Ubiquinone-8 diffusion extracellular to periplasm
   Ubiquinone-8 [extracellular space] ⇌ Ubiquinone-8 [periplasm]

364. R406 diffusion extracellular to periplasm
   R406 [extracellular space] ⇌ R406 [periplasm]

365. R788 (Fostamatinib) diffusion extracellular to periplasm
   R788 (Fostamatinib) [extracellular space] ⇌ R788 (Fostamatinib) [periplasm]

366. D-ribose diffusion extracellular to periplasm
   D-ribose [extracellular space] ⇌ D-ribose [periplasm]

367. D-ribose transport via ABC system, periplasmatic, EC 3.6.3.17
   ATP [cytosol] + H2O [cytosol] + D-ribose [periplasm] → ADP [cytosol] + H+ [cytosol] + phosphate [cytosol] + D-ribose [cytosol]

368. D-ribose transport out via ABC system, periplasmatic
   ATP [cytosol] + H2O [cytosol] + D-ribose [cytosol] → ADP [cytosol] + H+ [cytosol] + phosphate [cytosol] + D-ribose [periplasm]

369. L-Rhamnose diffusion extracellular to periplasm
   L-Rhamnose [extracellular space] ⇌ L-Rhamnose [periplasm]

370. L-rhamnose transport via proton symport, periplasmatic
   H+ [periplasm] + L-Rhamnose [periplasm] ⇌ H+ [cytosol] + L-Rhamnose [cytosol]

371. Salicin diffusion extracellular to periplasm
   Salicin [extracellular space] ⇌ Salicin [periplasm]

372. salicin transport via PEP:Pyr PTS, periplasmatic
   Phosphoenolpyruvate [cytosol] + Salicin [periplasm] → Pyruvate [cytosol] + Salicin 6-phosphate [cytosol]

373. D-glucitol diffusion extracellular to periplasm
   D-glucitol [extracellular space] ⇌ D-glucitol [periplasm]

374. D sorbitol transport via PEPPyr PTS, periplasmatic
   Phosphoenolpyruvate [cytosol] + D-glucitol [periplasm] → Pyruvate [cytosol] + D-Sorbitol 6-phosphate [cytosol]

375. D-serine diffusion extracellular to periplasm
   D-serine [extracellular space] ⇌ D-serine [periplasm]

376. d_Serine transport via proton symport, periplasmatic
   H+ [periplasm] + D-serine [periplasm] ⇌ H+ [cytosol] + D-serine [cytosol]

377. L-serine diffusion extracellular to periplasm
   L-serine [extracellular space] ⇌ L-serine [periplasm]

378. L-serine reversible transport via proton symport, periplasmatic
   H+ [periplasm] + L-serine [periplasm] ⇌ H+ [cytosol] + L-serine [cytosol]

379. Siroheme diffusion extracellular to periplasm
   Siroheme [extracellular space] ⇌ Siroheme [periplasm]

380. Siroheme transport via ABC system, periplasmatic
   ATP [cytosol] + H2O [cytosol] + Siroheme [periplasm] → ADP [cytosol] + H+ [cytosol] + phosphate [cytosol] + Siroheme [cytosol]

381. sulfate diffusion extracellular to periplasm
   sulfate [extracellular space] ⇌ sulfate [periplasm]

382. sulfate transport in via proton symport, periplasmatic
   H+ [periplasm] + sulfate [periplasm] ⇌ H+ [cytosol] + sulfate [cytosol]

383. sulfate transport via ABC system, periplasmatic, EC 3.6.3.25
   ATP [cytosol] + H2O [cytosol] + sulfate [periplasm] → ADP [cytosol] + H+ [cytosol] + phosphate [cytosol] + sulfate [cytosol]

384. Spermidine diffusion extracellular to periplasm
   Spermidine [extracellular space] ⇌ Spermidine [periplasm]

385. spermidine transport via ABC system, periplasmatic, EC 3.6.3.31
   ATP [cytosol] + H2O [cytosol] + Spermidine [periplasm] → ADP [cytosol] + H+ [cytosol] + phosphate [cytosol] + Spermidine [cytosol]

386. Sucrose diffusion extracellular to periplasm
   Sucrose [extracellular space] ⇌ Sucrose [periplasm]

387. sucrose transport via PEP:Pyr PTS, periplasmatic
   Phosphoenolpyruvate [cytosol] + Sucrose [periplasm] → Pyruvate [cytosol] + Sucrose 6-phosphate [cytosol]

388. sulfoacetate diffusion extracellular to periplasm
   sulfoacetate [extracellular space] ⇌ sulfoacetate [periplasm]

389. sulfoacetate transport via ABC system, periplasmatic
   ATP [cytosol] + H2O [cytosol] + sulfoacetate [periplasm] → ADP [cytosol] + H+ [cytosol] + phosphate [cytosol] + sulfoacetate [cytosol]

390. Taurine diffusion extracellular to periplasm
   Taurine [extracellular space] ⇌ Taurine [periplasm]

391. taurine transport via ABC system, periplasmatic, EC 3.6.3.36
   ATP [cytosol] + H2O [cytosol] + Taurine [periplasm] → ADP [cytosol] + H+ [cytosol] + phosphate [cytosol] + Taurine [cytosol]

392. Thiamin diffusion extracellular to periplasm
   Thiamin [extracellular space] ⇌ Thiamin [periplasm]

393. thiamine transport via ABC system, periplasmatic
   ATP [cytosol] + H2O [cytosol] + Thiamin [periplasm] → ADP [cytosol] + H+ [cytosol] + phosphate [cytosol] + Thiamin [cytosol]

394. L-threonine diffusion extracellular to periplasm
   L-threonine [extracellular space] ⇌ L-threonine [periplasm]

395. L-threonine reversible transport via proton symport, periplasmatic
   H+ [periplasm] + L-threonine [periplasm] ⇌ H+ [cytosol] + L-threonine [cytosol]

396. Thymidine diffusion extracellular to periplasm
   Thymidine [extracellular space] ⇌ Thymidine [periplasm]

397. Thymidine Transport in via Proton Symport Reversible, periplasmatic
   H+ [periplasm] + Thymidine [periplasm] ⇌ H+ [cytosol] + Thymidine [cytosol]

398. Trimethylamine N-oxide diffusion extracellular to periplasm
   Trimethylamine N-oxide [extracellular space] ⇌ Trimethylamine N-oxide [periplasm]

399. trimethylamine diffusion extracellular to periplasm
   trimethylamine [extracellular space] ⇌ trimethylamine [periplasm]

400. Trehalose diffusion extracellular to periplasm
   Trehalose [extracellular space] ⇌ Trehalose [periplasm]

401. trehalose transport via PEP:Pyr PTS, periplasmatic, EC 2.7.1.69
   Phosphoenolpyruvate [cytosol] + Trehalose [periplasm] → Pyruvate [cytosol] + alpha,alpha-Trehalose 6-phosphate [cytosol]

402. L-tryptophan diffusion extracellular to periplasm
   L-tryptophan [extracellular space] ⇌ L-tryptophan [periplasm]

403. L-tryptophan reversible transport via proton symport, periplasmatic
   H+ [periplasm] + L-tryptophan [periplasm] ⇌ H+ [cytosol] + L-tryptophan [cytosol]

404. thiosulfate(2-) diffusion extracellular to periplasm
   thiosulfate(2-) [extracellular space] ⇌ thiosulfate(2-) [periplasm]

405. thiosulfate transport via ABC system, periplasmatic, EC 3.6.3.25
   ATP [cytosol] + H2O [cytosol] + thiosulfate(2-) [periplasm] → ADP [cytosol] + H+ [cytosol] + phosphate [cytosol] + thiosulfate(2-) [cytosol]

406. tetradecanoate (n-C14:0) diffusion extracellular to periplasm
   tetradecanoate (n-C14:0) [extracellular space] ⇌ tetradecanoate (n-C14:0) [periplasm]

407. Tetradecanoate transport via proton symport, periplasmatic
   H+ [periplasm] + tetradecanoate (n-C14:0) [periplasm] → H+ [cytosol] + tetradecanoate (n-C14:0) [cytosol]

408. L-tyrosine diffusion extracellular to periplasm
   L-tyrosine [extracellular space] ⇌ L-tyrosine [periplasm]

409. uracil diffusion extracellular to periplasm
   uracil [extracellular space] ⇌ uracil [periplasm]

410. uracil transport in via proton symport, periplasmatic
   H+ [periplasm] + uracil [periplasm] → H+ [cytosol] + uracil [cytosol]

411. Uridine diffusion extracellular to periplasm
   Uridine [extracellular space] ⇌ Uridine [periplasm]

412. Uridine Transport in via Proton Symport Reversible, periplasmatic
   H+ [periplasm] + Uridine [periplasm] ⇌ H+ [cytosol] + Uridine [cytosol]

413. L-valine diffusion extracellular to periplasm
   L-valine [extracellular space] ⇌ L-valine [periplasm]

414. L-valine transport via ABC system, periplasmatic
   ATP [cytosol] + H2O [cytosol] + L-valine [periplasm] → ADP [cytosol] + H+ [cytosol] + phosphate [cytosol] + L-valine [cytosol]

415. L-valine reversible transport via proton symport, periplasmatic
   H+ [periplasm] + L-valine [periplasm] ⇌ H+ [cytosol] + L-valine [cytosol]

416. Xanthine diffusion extracellular to periplasm
   Xanthine [extracellular space] ⇌ Xanthine [periplasm]

417. xanthine transport in via proton symport, periplasmatic
   H+ [periplasm] + Xanthine [periplasm] → H+ [cytosol] + Xanthine [cytosol]

418. aldehydo-D-xylose diffusion extracellular to periplasm
   aldehydo-D-xylose [extracellular space] ⇌ aldehydo-D-xylose [periplasm]

419. D-xylose transport via ABC system, periplasmatic
   ATP [cytosol] + H2O [cytosol] + aldehydo-D-xylose [periplasm] → ADP [cytosol] + H+ [cytosol] + phosphate [cytosol] + aldehydo-D-xylose [cytosol]

420. D-Xylose Reversible Transport, periplasmatic
   aldehydo-D-xylose [periplasm] ⇌ aldehydo-D-xylose [cytosol]

421. Zinc diffusion extracellular to periplasm
   Zinc [extracellular space] ⇌ Zinc [periplasm]

422. zinc transport via ABC system, periplasmatic, EC 3.6.3.5
   ATP [cytosol] + H2O [cytosol] + Zinc [periplasm] → ADP [cytosol] + H+ [cytosol] + phosphate [cytosol] + Zinc [cytosol]